pyrimidine deoxyribonucleotides de novo biosynthesis II in an organism or community that the file does not name
Subsystem of A_muciniphila_BAA835 (cumbof/muODE), a genome-scale metabolic model of an organism or community that the file does not name. It holds 22 reactions and 4 genes.

1. NAD+ phosphohydrolase (rxn00076_c0), EC 3.6.1.23, 3.6.1.9
   H2O + NAD → 2 H+ + AMP + Nicotinamide ribonucleotide  (cytosol)
   Genes: NC_010655_1_576 or NC_010655_1_591

2. ATP:5-hydroxymethyldeoxycytidylate phosphotransferase (rxn00108_c0), EC 2.7.4.12, 2.7.4.13, 2.7.4.9
   ADP + 2'-Deoxy-5-hydroxymethylcytidine-5'-diphosphate ⇌ H+ + ATP + 5-Hydroxymethyldeoxycytidylate  (cytosol)
   Genes: NC_010655_1_1895

3. FAD nucleotidohydrolase (rxn00121_c0), EC 3.6.1.23, 3.6.1.9
   H2O + FAD → 2 H+ + AMP + FMN  (cytosol)
   Genes: NC_010655_1_576 or NC_010655_1_591

4. TMDSf (rxn11007_c0), EC 2.1.1.45
   5-10-Methylenetetrahydrofolate + dUMP + FMNH2 ⇌ H+ + FMN + Tetrahydrofolate + dTMP  (cytosol)
   Genes: NC_010655_1_2039

5. ATP:dTMP phosphotransferase (rxn01513_c0), EC 2.7.4.12, 2.7.4.13, 2.7.4.9
   H+ + ATP + dTMP ⇌ ADP + dTDP  (cytosol)
   Genes: NC_010655_1_1895

6. UDP-glucose glucophosphohydrolase (rxn00212_c0), EC 3.6.1.23, 3.6.1.9
   H2O + UDP-glucose → 2 H+ + UMP + Glucose-1-phosphate  (cytosol)
   Genes: NC_010655_1_576 or NC_010655_1_591

7. GTP diphosphohydrolase (diphosphate-forming) (rxn00301_c0), EC 3.6.1.23, 3.6.1.9
   H2O + GTP → PPi + 2 H+ + GMP  (cytosol)
   Genes: NC_010655_1_576 or NC_010655_1_591

8. 3'-phosphoadenylyl-sulfate sulfohydrolase (rxn00359_c0), EC 3.6.1.23, 3.6.1.9
   H2O + 3-phosphoadenylylsulfate → 2 H+ + Adenosine 3-5-bisphosphate + Sulfate  (cytosol)
   Genes: NC_010655_1_576 or NC_010655_1_591

9. Uridine triphosphate pyrophosphohydrolase (rxn00463_c0), EC 3.6.1.23, 3.6.1.9
   H2O + UTP → PPi + 2 H+ + UMP  (cytosol)
   Genes: NC_010655_1_576 or NC_010655_1_591

10. Inosine 5'-triphosphate pyrophosphohydrolase (rxn00514_c0), EC 3.6.1.23, 3.6.1.9
   H2O + ITP → PPi + 2 H+ + IMP  (cytosol)
   Genes: NC_010655_1_576 or NC_010655_1_591

11. 2'-Deoxyguanosine 5'-triphosphate diphosphohydrolase (rxn01351_c0), EC 3.6.1.23, 3.6.1.9
   H2O + dGTP → PPi + 2 H+ + dGMP  (cytosol)
   Genes: NC_010655_1_576 or NC_010655_1_591

12. ATP:(d)GMP phosphotransferase (rxn01509_c0), EC 2.7.4.12, 2.7.4.13, 2.7.4.9
   H+ + ATP + dGMP ⇌ ADP + dGDP  (cytosol)
   Genes: NC_010655_1_1895

13. dUTP nucleotidohydrolase (rxn01519_c0), EC 3.6.1.23, 3.6.1.9
   H2O + dUTP → PPi + 2 H+ + dUMP  (cytosol)
   Genes: NC_010655_1_576 or NC_010655_1_591

14. ATP:dUMP phosphotransferase (rxn01517_c0), EC 2.7.4.12, 2.7.4.13, 2.7.4.9
   H+ + ATP + dUMP ⇌ ADP + dUDP  (cytosol)
   Genes: NC_010655_1_1895

15. 5,10-Methylenetetrahydrofolate:dUMP C-methyltransferase (rxn01520_c0), EC 2.1.1.45
   5-10-Methylenetetrahydrofolate + dUMP → Dihydrofolate + dTMP  (cytosol)
   Genes: NC_010655_1_2039

16. XTP pyrophosphohydrolase (rxn01962_c0), EC 3.6.1.23, 3.6.1.9
   H2O + XTP → PPi + 2 H+ + XMP  (cytosol)
   Genes: NC_010655_1_576 or NC_010655_1_591

17. Deamino-NAD+ nucleotidohydrolase (rxn02154_c0), EC 3.6.1.23, 3.6.1.9
   H2O + Deamido-NAD → 2 H+ + AMP + Nicotinate ribonucleotide  (cytosol)
   Genes: NC_010655_1_576 or NC_010655_1_591

18. Dephospho-CoA nucleotidohydrolase (rxn02176_c0), EC 3.6.1.23, 3.6.1.9
   H2O + Dephospho-CoA → 2 H+ + AMP + Phosphopantetheine  (cytosol)
   Genes: NC_010655_1_576 or NC_010655_1_591

19. 2'-Deoxyinosine-5'-triphosphate pyrophosphohydrolase (rxn02518_c0), EC 3.6.1.23, 3.6.1.9
   H2O + dITP → PPi + 2 H+ + dIMP  (cytosol)
   Genes: NC_010655_1_576 or NC_010655_1_591

20. Dinucleotide nucleotidohydrolase (rxn05763_c0), EC 3.6.1.23, 3.6.1.9
   H2O + Dinucleotide → 2 Mononucleotide  (cytosol)
   Genes: NC_010655_1_576 or NC_010655_1_591

21. ATP:deoxynucleoside-phosphate phosphotransferase (rxn06630_c0), EC 2.7.4.12, 2.7.4.13, 2.7.4.9
   ATP + Deoxynucleoside phosphate ⇌ ADP + Deoxynucleoside diphosphate  (cytosol)
   Genes: NC_010655_1_1895

22. inosine triphosphate pyrophosphatase (rxn11771_c0), EC 3.6.1.23, 3.6.1.9
   H2O + 6-Thioinosine-5'-triphosphate → PPi + H+ + 6-Thioinosine 5'-monophosphate  (cytosol)
   Genes: NC_010655_1_576 or NC_010655_1_591